Arabinogalactan biosynthesis - Mycobacterium - Mycobacterium tuberculosis 7199-99
KEGG pathway mtub00572
Organism: Mycobacterium tuberculosis 7199-99 (Prokaryotes > Bacteria > Actinomycetota > Mycobacterium)
Derived from the reference map by orthology, which does not show that the pathway is active here.
Only part of this genome's gene assignments is listed here.
Class: Metabolism > Glycan biosynthesis and metabolism

## Galactofuranan biosynthesis, decaprenyl phosphate + UDP-GlcNAc (+ dTDP-Rha/UDP-Galf) => GL-5 (module M00888, complete in this genome)
1. Decaprenol phosphate + UDP-N-acetyl-D-glucosamine => GlcNAc-pyrophosphoryldecaprenol. UDP-N-acetyl-D-glucosamine + Decaprenol phosphate <=> UMP + GlcNAc-pyrophosphoryldecaprenol (R12075, EC 2.7.8.35). Catalysed by UDP-GlcNAc:undecaprenyl-phosphate/decaprenyl-phosphate GlcNAc-1-phosphate transferase: rfe (MT7199_1332).
2. GlcNAc-pyrophosphoryldecaprenol + dTDP-L-rhamnose => Rhamnosyl-N-acetyl-glucosaminyl-decaprenyl diphosphate. dTDP-L-rhamnose + GlcNAc-pyrophosphoryldecaprenol <=> dTDP + Rhamnosyl-N-acetyl-glucosaminyl-decaprenyl diphosphate (R12077, EC 2.4.1.289). Catalysed by N-acetylglucosaminyl-diphospho-decaprenol L-rhamnosyltransferase: wbbL1 (MT7199_3307).
3. Rhamnosyl-N-acetyl-glucosaminyl-decaprenyl diphosphate + UDP-alpha-D-galactofuranose => Glycolipid 3. UDP-alpha-D-galactofuranose + Rhamnosyl-N-acetyl-glucosaminyl-decaprenyl diphosphate <=> UDP + Glycolipid 3 (R12078, EC 2.4.1.287). Catalysed by rhamnopyranosyl-N-acetylglucosaminyl-diphospho-decaprenol beta-1,3/1,4-galactofuranosyltransferase: MT7199_3851.
4. Glycolipid 3 => Glycolipid 4. UDP-alpha-D-galactofuranose + Glycolipid 3 <=> UDP + Glycolipid 4 (R12079, EC 2.4.1.287). Catalysed by rhamnopyranosyl-N-acetylglucosaminyl-diphospho-decaprenol beta-1,3/1,4-galactofuranosyltransferase: MT7199_3851.
5. Glycolipid 4 => Glycolipid 5. UDP-alpha-D-galactofuranose + Glycolipid 4 <=> UDP + Glycolipid 5 (R12080, EC 2.4.1.288). Catalysed by galactofuranosylgalactofuranosylrhamnosyl-N-acetylglucosaminyl-diphospho-decaprenol beta-1,5/1,6-galactofuranosyltransferase: MT7199_3877.

## Further reactions
  AGP + Trehalose monomycolate => mAGP. Trehalose monomycolate + AGP <=> alpha,alpha-Trehalose + mAGP (R13278, EC 2.3.1.-). Catalysed by diacylglycerol O-acyltransferase / trehalose O-mycolyltransferase / mycolyltransferase Ag85: MT7199_0131, MT7199_1912, MT7199_3873.

## Other genes on the map
  MT7199_3863: INTEGRAL MEMBRANE INDOLYLACETYLINOSITOL ARABINOSYLTRANSFERASE EMBA (ARABINOSYLINDOLYLACETYLINOSITOL SYNTHASE) [K11385; EC 2.4.2.-]
  MT7199_3864: INTEGRAL MEMBRANE INDOLYLACETYLINOSITOL ARABINOSYLTRANSFERASE EMBB (ARABINOSYLINDOLYLACETYLINOSITOL SYNTHASE) [K11386; EC 2.4.2.-]
  aftA (MT7199_3861): putative ARABINOFURANOSYLTRANSFERASE AFTA [K13686; EC 2.4.2.46]
  aftB (MT7199_3874): arabinofuranosyltransferase [K13687; EC 2.4.2.-]
  aftC (MT7199_2705): putative ARABINOFURANOSYLTRANSFERASE AFTC [K16647; EC 2.4.2.47]
  aftD (MT7199_0240): arabinofuranan 3-O-arabinosyltransferase [K16648; EC 2.4.2.-]
  MT7199_3309: hypothetical protein (CPSA-RELATED protein) [K27775]

## Modules complete in this genome
  Galactofuranan biosynthesis, decaprenyl phosphate + UDP-GlcNAc (+ dTDP-Rha/UDP-Galf) => GL-5 (M00888)
